A KEGG organism pathway
Organism: Buchnera aphidicola 5A (Acyrthosiphon pisum) (Prokaryotes > Bacteria > Enterobacteria > Buchnera)
Genes are placed on KEGG's reference pathway by orthology. The organism may not use every step.

## Reaction sequence 1
(1) D-Fructose 6-phosphate => D-Glucosamine 6-phosphate. L-Glutamine + D-Fructose 6-phosphate <=> L-Glutamate + D-Glucosamine 6-phosphate (R00768, EC 2.6.1.16). Catalysed by glutamine---fructose-6-phosphate transaminase (isomerizing): glmS (BUAP5A_026).
(2) D-Glucosamine 6-phosphate <=> alpha-D-Glucosamine 1-phosphate. alpha-D-Glucosamine 1-phosphate <=> D-Glucosamine 6-phosphate (R02060, EC 5.4.2.10). Catalysed by phosphoglucosamine mutase: mrsA (BUAP5A_374).
(3) alpha-D-Glucosamine 1-phosphate => N-Acetyl-alpha-D-glucosamine 1-phosphate. Acetyl-CoA + alpha-D-Glucosamine 1-phosphate <=> CoA + N-Acetyl-alpha-D-glucosamine 1-phosphate (R05332, EC 2.3.1.157). Catalysed by bifunctional UDP-N-acetylglucosamine pyrophosphorylase / glucosamine-1-phosphate N-acetyltransferase: glmU (BUAP5A_027).
(4) N-Acetyl-alpha-D-glucosamine 1-phosphate => UDP-N-acetyl-alpha-D-glucosamine. UTP + N-Acetyl-alpha-D-glucosamine 1-phosphate <=> Diphosphate + UDP-N-acetyl-alpha-D-glucosamine (R00416, EC 2.7.7.23). Catalysed by bifunctional UDP-N-acetylglucosamine pyrophosphorylase / glucosamine-1-phosphate N-acetyltransferase: glmU.
(5) UDP-N-acetyl-alpha-D-glucosamine => UDP-N-acetyl-3-(1-carboxyvinyl)-D-glucosamine. Phosphoenolpyruvate + UDP-N-acetyl-alpha-D-glucosamine <=> UDP-N-acetyl-3-(1-carboxyvinyl)-D-glucosamine + Orthophosphate (R00660, EC 2.5.1.7). Catalysed by UDP-N-acetylglucosamine 1-carboxyvinyltransferase: murA (BUAP5A_379).
(6) UDP-N-acetyl-3-(1-carboxyvinyl)-D-glucosamine => UDP-N-acetylmuramate. UDP-N-acetylmuramate + NAD+ <=> UDP-N-acetyl-3-(1-carboxyvinyl)-D-glucosamine + NADH + H+ (R03191, EC 1.3.1.98). Catalysed by UDP-N-acetylmuramate dehydrogenase: murB (BUAP5A_044). Alternatively: UDP-N-acetylmuramate + NADP+ <=> UDP-N-acetyl-3-(1-carboxyvinyl)-D-glucosamine + NADPH + H+ (R03192, EC 1.3.1.98). Catalysed by UDP-N-acetylmuramate dehydrogenase: murB.

## Further reactions
  N-Acetyl-D-glucosamine => N-Acetyl-D-glucosamine 6-phosphate. Protein N(pi)-phospho-L-histidine + N-Acetyl-D-glucosamine <=> Protein histidine + N-Acetyl-D-glucosamine 6-phosphate (R05199, EC 2.7.1.193). Catalysed by sugar PTS system EIIA component: crr (BUAP5A_062).
  N-Acetylmuramate => N-Acetylmuramic acid 6-phosphate. N-Acetylmuramate + Protein N(pi)-phospho-L-histidine <=> N-Acetylmuramic acid 6-phosphate + Protein histidine (R08559, EC 2.7.1.192). Catalysed by sugar PTS system EIIA component: crr.
  alpha-D-Glucose 6-phosphate <=> beta-D-Fructose 6-phosphate (R02740, EC 5.3.1.9). Catalysed by glucose-6-phosphate isomerase: pgi (BUAP5A_566).
  alpha-D-Glucose 6-phosphate <=> D-Fructose 6-phosphate (R13199, EC 5.3.1.9). Catalysed by glucose-6-phosphate isomerase: pgi.
  D-Glucose => alpha-D-Glucose 6-phosphate. Protein N(pi)-phospho-L-histidine + D-Glucose <=> Protein histidine + alpha-D-Glucose 6-phosphate (R02738, EC 2.7.1.199). Catalysed by sugar PTS system EIIA component: crr; glucose PTS system EIIB component: ptsG (BUAP5A_349).

This pathway is Amino sugar and nucleotide sugar metabolism - Buchnera aphidicola 5A (Acyrthosiphon pisum).
KEGG pathway bap00520
Class: Metabolism > Glycan biosynthesis and metabolism

## Modules complete in this genome
  UDP-GlcNAc biosynthesis, prokaryotes, Fru-6P => UDP-GlcNAc (M00909)
  UDP-MurNAc biosynthesis, Fru-6P => UDP-MurNAc (M00995)
